EMBL GEMs Sinorhizobium fredii HH103: Pentose phosphate pathway
Organism: Sinorhizobium fredii HH103
13 reactions and 18 genes.
The model file names no subsystems; reactions are grouped by the subsystem or pathway that their identifiers have in BiGG, VMH, KEGG or MetaCyc, so a group may be only a fragment of its pathway.

1. Sedoheptulose 1,7-bisphosphate D-glyceraldehyde-3-phosphate-lyase, EC 4.1.2.13
   Sedoheptulose 1,7-bisphosphate <-> Dihydroxyacetone phosphate + D-Erythrose 4-phosphate  (cytosol)
   Genes: WP_014331789.1

2. Transaldolase, EC 2.2.1.2
   Glyceraldehyde 3-phosphate + Sedoheptulose 7-phosphate <-> D-Erythrose 4-phosphate + D-Fructose 6-phosphate  (cytosol)
   Genes: WP_014329119.1 or WP_014330041.1

3. Transketolase, EC 2.2.1.1
   D-Erythrose 4-phosphate + D-Xylulose 5-phosphate <-> D-Fructose 6-phosphate + Glyceraldehyde 3-phosphate  (cytosol)
   Genes: WP_014329729.1 or WP_014331995.1 or (WP_014331933.1 and WP_014331934.1)

4. Transketolase, EC 2.2.1.1
   Alpha-D-Ribose 5-phosphate + D-Xylulose 5-phosphate <-> Glyceraldehyde 3-phosphate + Sedoheptulose 7-phosphate  (cytosol)
   Genes: WP_014329729.1 or WP_014331995.1 or (WP_014331933.1 and WP_014331934.1)

5. Glucose 6-phosphate dehydrogenase, EC 1.1.1.49
   D-Glucose 6-phosphate + NADP+ <-> 6-phospho-D-glucono-1,5-lactone + H+ + NADPH  (cytosol)
   Genes: WP_014327380.1

6. 6-phosphogluconolactonase, EC 3.1.1.31
   6-phospho-D-glucono-1,5-lactone + H2O -> 6-Phospho-D-gluconate + H+  (cytosol)
   Genes: WP_014327379.1

7. 6-phosphogluconate dehydratase, EC 4.2.1.12
   6-Phospho-D-gluconate -> 2-Dehydro-3-deoxy-D-gluconate 6-phosphate + H2O  (cytosol)
   Genes: WP_014327377.1 or WP_014330207.1

8. 2-dehydro-3-deoxy-phosphogluconate aldolase, EC 4.1.2.55
   2-Dehydro-3-deoxy-D-gluconate 6-phosphate -> Glyceraldehyde 3-phosphate + Pyruvate  (cytosol)
   Genes: WP_014329845.1

9. Phosphogluconate dehydrogenase, EC 1.1.1.44
   6-Phospho-D-gluconate + NADP+ -> CO2 + NADPH + D-Ribulose 5-phosphate  (cytosol)
   Genes: WP_014328679.1

10. Ribulose 5-phosphate 3-epimerase, EC 5.1.3.1
   D-Ribulose 5-phosphate <-> D-Xylulose 5-phosphate  (cytosol)
   Genes: WP_014332000.1 or WP_037392936.1

11. Ribose-5-phosphate isomerase, EC 5.3.1.6
   Alpha-D-Ribose 5-phosphate <-> D-Ribulose 5-phosphate  (cytosol)
   Genes: WP_014328545.1 or WP_014331601.1

12. Glucose 6 phosphate isomerase, EC 5.3.1.9
   D-Glucose 6-phosphate <-> Beta D glucose 6 phosphate  (cytosol)
   Genes: WP_014327142.1

13. Beta-D-Glucose-6-phosphate NADP+ 1-oxoreductase, EC 1.1.1.49
   NADP+ + Beta D glucose 6 phosphate -> 6-phospho-D-glucono-1,5-lactone + H+ + NADPH  (cytosol)
   Genes: WP_014327380.1